Generated by homology with MetaCyc database (JunGeng/Microbiota-D3): L-citrulline biosynthesis
Organism: Alistipes sp. HGB5
3 reactions and 4 genes.

1. glutaminase;glutaminase B (GLUTAMIN-RXN), EC 3.5.1.38, 3.5.1.2
   L-glutamine + H2O => ammonium + L-glutamate  (system)
   Genes: WP_009596593.1 or WP_009598448.1

2. glutamate 5-kinase;gamma-glutamyl kinase (GLUTKIN-RXN), EC 2.7.2.11
   ATP + L-glutamate => ADP + gamma-L-glutamyl 5-phosphate  (system)
   Genes: WP_009598772.1

3. glutamate-5-semialdehyde dehydrogenase;gamma-glutamyl phosphate reductase (GLUTSEMIALDEHYDROG-RXN), EC 1.2.1.41
   gamma-L-glutamyl 5-phosphate + NADPH + H+ => L-glutamate-5-semialdehyde + NADP+ + phosphate  (system)
   Genes: WP_009598872.1

Genes: WP_009598872.1, WP_009598772.1, WP_009596593.1, WP_009598448.1